Lactobacillus sp. UBA5814 (Tjmoutinho/Lactobacillus): Pyrimidine metabolism
Organism: Lactobacillus sp. UBA5814
31 reactions and 24 genes.
The model file names no subsystems; reactions are grouped by the subsystem or pathway that their identifiers have in BiGG, VMH, KEGG or MetaCyc, so a group may be only a fragment of its pathway.

reaction | equation | compartment | EC | gene rule | PMID
ATP:CMP phosphotransferase | ATP + CMP + H+ <=> ADP + CDP | cytosol | 2.7.4.14, 2.7.4.25 | 1946730_._3_._peg_._987 | -
ATP:dCMP phosphotransferase | ATP + H+ + dCMP <=> ADP + dCDP | cytosol | 2.7.4.14, 2.7.4.25 | 1946730_._3_._peg_._987 | -
dCMP aminohydrolase | H2O + H+ + dCMP => NH3 + dUMP | cytosol | 3.5.4.12 | 1946730_._3_._peg_._365 | -
ATP:deoxyuridine 5'-phosphotransferase | ATP + Deoxyuridine <=> ADP + H+ + dUMP | cytosol | 2.7.1.21 | 1946730_._3_._peg_._1091 | -
ATP:dUMP phosphotransferase | ATP + H+ + dUMP <=> ADP + dUDP | cytosol | 2.7.4.4, 2.7.4.9 | 1946730_._3_._peg_._1118 | -
5,10-Methylenetetrahydrofolate:dUMP C-methyltransferase | 5-10-Methylenetetrahydrofolate + dUMP => dTMP + Dihydrofolate | cytosol | 2.1.1.45 | 1946730_._3_._peg_._793 | -
ATP:thymidine 5'-phosphotransferase | ATP + Thymidine <=> ADP + H+ + dTMP | cytosol | 2.7.1.21 | 1946730_._3_._peg_._1091 | -
ATP:dTMP phosphotransferase | ATP + H+ + dTMP <=> ADP + dTDP | cytosol | 2.7.4.12, 2.7.4.13, 2.7.4.9 | 1946730_._3_._peg_._442 | -
Orotidine-5'-phosphate:diphosphate phospho-alpha-D-ribosyl-transferase | PRPP + Orotate => PPi + H+ + Orotidylic acid | cytosol | 2.4.2.10 | 1946730_._3_._peg_._889 | -
orotidine-5'-phosphate carboxy-lyase (UMP-forming) | H+ + Orotidylic acid => CO2 + UMP | cytosol | 4.1.1.23 | 1946730_._3_._peg_._890 | -
GTP:uridine 5'-phosphotransferase | GTP + Uridine <=> GDP + H+ + UMP | cytosol | 2.7.1.48 | 1946730_._3_._peg_._164 | -
ATP:UMP phosphotransferase | ATP + H+ + UMP <=> ADP + UDP | cytosol | 2.7.4.14, 2.7.4.22, 2.7.4.4 | 1946730_._3_._peg_._1118 | -
ATP:uridine 5'-phosphotransferase | ATP + Uridine <=> ADP + H+ + UMP | cytosol | 2.7.1.48 | 1946730_._3_._peg_._164 | -
ITP:uridine 5'-phosphotransferase | ITP + Uridine <=> H+ + IDP + UMP | cytosol | 2.7.1.48 | 1946730_._3_._peg_._164 | -
ITP:cytidine 5'-phosphotransferase | ITP + Cytidine <=> CMP + H+ + IDP | cytosol | 2.7.1.48 | 1946730_._3_._peg_._987 | -
GTP:cytidine 5'-phosphotransferase | GTP + Cytidine <=> GDP + CMP + H+ | cytosol | 2.7.1.-, 2.7.1.48 | 1946730_._3_._peg_._164 | -
2',3'-Cyclic CMP 3'-nucleotidohydrolase | H2O + 2',3'-Cyclic CMP => H+ + 3'-CMP | cytosol | 3.1.4.16 | 1946730_._3_._peg_._1000 | -
2',3'-Cyclic UMP 3'-nucleotidohydrolase | H2O + 2',3'-Cyclic UMP => H+ + 3'-UMP | cytosol | 3.1.4.16 | 1946730_._3_._peg_._1000 | -
uracil hydro-lyase (adding D-ribose 5-phosphate;pseudouridine-5'-phosphate-forming) | Uracil + ribose-5-phosphate => H2O + Pseudouridine 5'-phosphate | cytosol | 3.2.-.-, 4.2.1.70 | 1946730_._3_._peg_._956 and 1946730_._3_._peg_._990 | -
UMP:diphosphate phospho-alpha-D-ribosyltransferase | Uracil + PRPP => PPi + H+ + UMP | cytosol | 2.4.2.9 | 1946730_._3_._peg_._1087 and 1946730_._3_._peg_._891 | -
UTP:L-glutamine amido-ligase (ADP-forming) | H2O + ATP + L-Glutamine + UTP => ADP + Phosphate + L-Glutamate + CTP + 2 H+ | cytosol | 6.3.4.2 | 1946730_._3_._peg_._381 | -
2'-Deoxyuridine 5'-triphosphate:oxydized-thioredoxin 2'-oxidoreductase | CTP + trdrd => H2O + dCTP + trdox | cytosol | 1.17.4.2 | 1946730_._3_._peg_._117 or 1946730_._3_._peg_._709 | -
NADPH:oxidized-thioredoxin oxidoreductase | NADPH + H+ + trdox <=> NADP + trdrd | cytosol | 1.6.4.5, 1.8.1.9 | 1946730_._3_._peg_._1108 or 1946730_._3_._peg_._120 | -
2'-Deoxyuridine 5'-triphosphate:oxydized-thioredoxin 2'-oxidoreductase | UTP + trdrd => H2O + dUTP + trdox | cytosol | 1.17.4.2 | 1946730_._3_._peg_._117 or 1946730_._3_._peg_._709 | -
dUTP nucleotidohydrolase | H2O + dUTP => PPi + 2 H+ + dUMP | cytosol | 3.6.1.19, 3.6.1.23 | 1946730_._3_._peg_._731 | -
UTP:ammonia ligase(ADP-forming) | ATP + NH3 + UTP <=> ADP + Phosphate + CTP + 2 H+ | cytosol | 6.3.4.2 | 1946730_._3_._peg_._381 | -
hydrogen-carbonate:L-glutamine amido-ligase (ADP-forming, carbamate-phosphorylating) | H2O + 2 ATP + L-Glutamine + H2CO3 => 2 ADP + Phosphate + L-Glutamate + 2 H+ + Carbamoylphosphate | cytosol | 6.3.5.5 | (1946730_._3_._peg_._958 or 1946730_._3_._peg_._959) and 1946730_._3_._peg_._957 | -
ATP:cytidine 5'-phosphotransferase | ATP + Cytidine <=> ADP + CMP + H+ | cytosol | 2.7.1.-, 2.7.1.213, 2.7.1.48 | 1946730_._3_._peg_._164 | -
UTP:cytidine 5'-phosphotransferase | UTP + Cytidine <=> UDP + CMP + H+ | cytosol | 2.7.1.48 | 1946730_._3_._peg_._164 | -
Deoxycytidine aminohydrolase | H2O + H+ + Deoxycytidine => NH3 + Deoxyuridine | cytosol | 3.5.4.14, 3.5.4.5 | 1946730_._3_._peg_._907 | -
Cytidine aminohydrolase | H2O + H+ + Cytidine => NH3 + Uridine | cytosol | 3.5.4.5 | 1946730_._3_._peg_._907 | -

Genes: 1946730_._3_._peg_._987, 1946730_._3_._peg_._117, 1946730_._3_._peg_._709, 1946730_._3_._peg_._890, 1946730_._3_._peg_._365, 1946730_._3_._peg_._889, 1946730_._3_._peg_._164, 1946730_._3_._peg_._1000, 1946730_._3_._peg_._1091, 1946730_._3_._peg_._956, 1946730_._3_._peg_._990, 1946730_._3_._peg_._1087, 1946730_._3_._peg_._891, 1946730_._3_._peg_._381, 1946730_._3_._peg_._958, 1946730_._3_._peg_._959, 1946730_._3_._peg_._957, 1946730_._3_._peg_._1118, 1946730_._3_._peg_._907, 1946730_._3_._peg_._731, 1946730_._3_._peg_._442, 1946730_._3_._peg_._1108, 1946730_._3_._peg_._120, 1946730_._3_._peg_._793